Biosynthesis of cofactors - Psychrobacter alimentarius (part 1 of 2)
KEGG pathway pali01240
Organism: Psychrobacter alimentarius (Prokaryotes > Bacteria > other Gammaproteobacteria > Psychrobacter)
Genes are placed on KEGG's reference pathway by orthology. The organism may not use every step.
Class: Pathway map

Heme biosynthesis, plants and bacteria, glutamate => heme (module M00121, complete in this genome)
Step 1: L-Glutamate => L-Glutamyl-tRNA(Glu). tRNA(Glu) + L-Glutamate + ATP <=> L-Glutamyl-tRNA(Glu) + Diphosphate + AMP (R05578, EC 6.1.1.17). Catalysed by glutamyl-tRNA synthetase: A3K91_2624.
Step 2: L-Glutamyl-tRNA(Glu) => (S)-4-Amino-5-oxopentanoate. L-Glutamyl-tRNA(Glu) + NADPH + H+ <=> (S)-4-Amino-5-oxopentanoate + tRNA(Glu) + NADP+ (R04109, EC 1.2.1.70). Catalysed by glutamyl-tRNA reductase: A3K91_0220.
Step 3: (S)-4-Amino-5-oxopentanoate => 5-Aminolevulinate. 5-Aminolevulinate <=> (S)-4-Amino-5-oxopentanoate (R02272, EC 5.4.3.8). Catalysed by glutamate-1-semialdehyde 2,1-aminomutase: A3K91_0203.
Step 4: 5-Aminolevulinate => Porphobilinogen. 2 5-Aminolevulinate <=> Porphobilinogen + 2 H2O (R00036, EC 4.2.1.24). Catalysed by porphobilinogen synthase: A3K91_1954.
Step 5: Porphobilinogen => Hydroxymethylbilane. 4 Porphobilinogen + H2O <=> Hydroxymethylbilane + 4 Ammonia (R00084, EC 2.5.1.61). Catalysed by hydroxymethylbilane synthase: A3K91_0118.
Step 6: Hydroxymethylbilane => Uroporphyrinogen III. Hydroxymethylbilane <=> Uroporphyrinogen III + H2O (R03165, EC 4.2.1.75). Catalysed by uroporphyrinogen-III synthase: A3K91_0119.
Step 7: Uroporphyrinogen III => Coproporphyrinogen III. Uroporphyrinogen III <=> Coproporphyrinogen III + 4 CO2 (R03197, EC 4.1.1.37). Catalysed by uroporphyrinogen decarboxylase: A3K91_0832.
Step 8: Coproporphyrinogen III => Protoporphyrinogen IX. Coproporphyrinogen III + Oxygen <=> Protoporphyrinogen IX + 2 CO2 + 2 H2O (R03220, EC 1.3.3.3). Catalysed by coproporphyrinogen III oxidase: A3K91_0281. Alternatively: Coproporphyrinogen III + 2 S-Adenosyl-L-methionine <=> Protoporphyrinogen IX + 2 CO2 + 2 L-Methionine + 2 5'-Deoxyadenosine (R06895, EC 1.3.98.3). Catalysed by oxygen-independent coproporphyrinogen III oxidase: A3K91_2708.
Step 9: Protoporphyrinogen IX => Protoporphyrin. Protoporphyrinogen IX + 3 Acceptor <=> Protoporphyrin + 3 Reduced acceptor (R12605, EC 1.3.99.-). Catalysed by protoporphyrinogen IX oxidase: A3K91_2397.
Step 10: Protoporphyrin => Heme. Protoporphyrin + Fe2+ <=> Heme + 2 H+ (R00310, EC 4.98.1.1). Catalysed by protoporphyrin/coproporphyrin ferrochelatase: A3K91_0473.

Siroheme biosynthesis, glutamyl-tRNA => siroheme (module M00846, complete in this genome)
Step 1: L-Glutamyl-tRNA(Glu) => (S)-4-Amino-5-oxopentanoate. Reaction R04109 (A3K91_0220), as in step 2 of module M00121.
Step 2: (S)-4-Amino-5-oxopentanoate => 5-Aminolevulinate. Reaction R02272 (A3K91_0203), as in step 3 of module M00121.
Step 3: 5-Aminolevulinate => Porphobilinogen. Reaction R00036 (A3K91_1954), as in step 4 of module M00121.
Step 4: Porphobilinogen => Hydroxymethylbilane. Reaction R00084 (A3K91_0118), as in step 5 of module M00121.
Step 5: Hydroxymethylbilane => Uroporphyrinogen III. Reaction R03165 (A3K91_0119), as in step 6 of module M00121.
Step 6: Uroporphyrinogen III => Precorrin 2. 2 S-Adenosyl-L-methionine + Uroporphyrinogen III <=> 2 S-Adenosyl-L-homocysteine + Precorrin 2 (R03194, EC 2.1.1.107). Catalysed by uroporphyrin-III C-methyltransferase / precorrin-2 dehydrogenase / sirohydrochlorin ferrochelatase: A3K91_1215, A3K91_1391.
Step 7: Precorrin 2 => Sirohydrochlorin. Precorrin 2 + NAD+ <=> Sirohydrochlorin + NADH + H+ (R03947, EC 1.3.1.76). Catalysed by uroporphyrin-III C-methyltransferase / precorrin-2 dehydrogenase / sirohydrochlorin ferrochelatase: A3K91_1215, A3K91_1391.
Step 8: Sirohydrochlorin => Siroheme. Siroheme + 2 H+ <=> Fe2+ + Sirohydrochlorin (R02864, EC 4.99.1.4). Catalysed by uroporphyrin-III C-methyltransferase / precorrin-2 dehydrogenase / sirohydrochlorin ferrochelatase: A3K91_1215, A3K91_1391.

Pyrimidine ribonucleotide biosynthesis, UMP => UDP/UTP,CDP/CTP (module M00052, complete in this genome)
Step 1: UMP <=> UDP. ATP + UMP <=> ADP + UDP (R00158, EC 2.7.4.22). Catalysed by uridylate kinase: A3K91_0796.
Step 2: UDP <=> UTP. ATP + UDP <=> ADP + UTP (R00156, EC 2.7.4.6). Catalysed by nucleoside-diphosphate kinase: A3K91_0739.
Step 3: UTP => CTP. ATP + UTP + Ammonia <=> ADP + Orthophosphate + CTP (R00571, EC 6.3.4.2). Catalysed by CTP synthase: A3K91_2095. Alternatively: ATP + UTP + L-Glutamine + H2O <=> ADP + Orthophosphate + CTP + L-Glutamate (R00573, EC 6.3.4.2). Catalysed by CTP synthase: A3K91_2095.
Step 4: CTP <=> CDP. ATP + CDP <=> ADP + CTP (R00570, EC 2.7.4.6). Catalysed by nucleoside-diphosphate kinase: A3K91_0739.

NAD biosynthesis, aspartate => quinolinate => NAD (module M00115, complete in this genome)
Step 1: L-Aspartate => Iminoaspartate. L-Aspartate + Oxygen <=> Iminoaspartate + Hydrogen peroxide (R00481, EC 1.4.3.16). Catalysed by L-aspartate oxidase: A3K91_0703.
Step 2: Iminoaspartate => Quinolinate. Quinolinate + 2 H2O + Orthophosphate <=> Iminoaspartate + Glycerone phosphate (R04292, EC 2.5.1.72). Catalysed by quinolinate synthase: A3K91_0704.
Step 3: Quinolinate => Nicotinate D-ribonucleotide. Nicotinate D-ribonucleotide + Diphosphate + CO2 <=> Quinolinate + 5-Phospho-alpha-D-ribose 1-diphosphate (R03348, EC 2.4.2.19). Catalysed by nicotinate-nucleotide pyrophosphorylase (carboxylating): A3K91_0706.
Step 4: Nicotinate D-ribonucleotide => Deamino-NAD+. ATP + Nicotinate D-ribonucleotide <=> Diphosphate + Deamino-NAD+ (R03005, EC 2.7.7.18). Catalysed by nicotinate-nucleotide adenylyltransferase: A3K91_0250.
Step 5: Deamino-NAD+ => NAD+. ATP + Deamino-NAD+ + L-Glutamine + H2O <=> AMP + Diphosphate + NAD+ + L-Glutamate (R00257, EC 6.3.5.1). Catalysed by NAD+ synthase (glutamine-hydrolysing): A3K91_0342.

Coenzyme A biosynthesis, pantothenate => CoA (module M00120, complete in this genome)
Step 1: Pantothenate => D-4'-Phosphopantothenate. ATP + Pantothenate <=> ADP + D-4'-Phosphopantothenate (R03018, EC 2.7.1.33). Catalysed by type III pantothenate kinase: A3K91_0395.
Step 2: D-4'-Phosphopantothenate => (R)-4'-Phosphopantothenoyl-L-cysteine. CTP + D-4'-Phosphopantothenate + L-Cysteine <=> CMP + Diphosphate + (R)-4'-Phosphopantothenoyl-L-cysteine (R04231, EC 6.3.2.5). Catalysed by phosphopantothenoylcysteine decarboxylase / phosphopantothenate---cysteine ligase: A3K91_2361.
Step 3: (R)-4'-Phosphopantothenoyl-L-cysteine => Pantetheine 4'-phosphate. (R)-4'-Phosphopantothenoyl-L-cysteine <=> Pantetheine 4'-phosphate + CO2 (R03269, EC 4.1.1.36). Catalysed by phosphopantothenoylcysteine decarboxylase / phosphopantothenate---cysteine ligase: A3K91_2361.
Step 4: Pantetheine 4'-phosphate => Dephospho-CoA. ATP + Pantetheine 4'-phosphate <=> Diphosphate + Dephospho-CoA (R03035, EC 2.7.7.3). Catalysed by pantetheine-phosphate adenylyltransferase: A3K91_0412.
Step 5: Dephospho-CoA => CoA. ATP + Dephospho-CoA <=> ADP + CoA (R00130, EC 2.7.1.24). Catalysed by dephospho-CoA kinase: A3K91_0079.

Biotin biosynthesis, pimeloyl-ACP/CoA => biotin (module M00123, complete in this genome)
Step 1: Pimeloyl-[acyl-carrier protein] => 8-Amino-7-oxononanoate. Pimeloyl-[acyl-carrier protein] + L-Alanine <=> 8-Amino-7-oxononanoate + Acyl-carrier protein + CO2 (R10124, EC 2.3.1.47). Catalysed by 8-amino-7-oxononanoate synthase: A3K91_2713.
Step 2: New starting compound: Pimeloyl-CoA => 8-Amino-7-oxononanoate. Pimeloyl-CoA + L-Alanine <=> 8-Amino-7-oxononanoate + CoA + CO2 (R03210, EC 2.3.1.47). Catalysed by 8-amino-7-oxononanoate synthase: A3K91_2713.
Step 3: 8-Amino-7-oxononanoate => 7,8-Diaminononanoate. S-Adenosyl-L-methionine + 8-Amino-7-oxononanoate <=> S-Adenosyl-4-methylthio-2-oxobutanoate + 7,8-Diaminononanoate (R03231, EC 2.6.1.62). Catalysed by adenosylmethionine---8-amino-7-oxononanoate aminotransferase: A3K91_0414.
Step 4: 7,8-Diaminononanoate => Dethiobiotin. ATP + 7,8-Diaminononanoate + CO2 <=> ADP + Orthophosphate + Dethiobiotin (R03182, EC 6.3.3.3). Catalysed by dethiobiotin synthetase: A3K91_0415.
Step 5: Dethiobiotin => Biotin. Dethiobiotin + Sulfur donor + 2 S-Adenosyl-L-methionine + 2 e- + 2 H+ <=> Biotin + 2 L-Methionine + 2 5'-Deoxyadenosine (R01078, EC 2.8.1.6). Catalysed by biotin synthase: A3K91_2396.

Molybdenum cofactor biosynthesis, GTP => molybdenum cofactor (module M00880, complete in this genome)
Step 1: GTP => (8S)-3',8-Cyclo-7,8-dihydroguanosine 5'-triphosphate. GTP + S-Adenosyl-L-methionine + Reduced acceptor <=> (8S)-3',8-Cyclo-7,8-dihydroguanosine 5'-triphosphate + 5'-Deoxyadenosine + L-Methionine + Acceptor (R09394, EC 4.1.99.22). Catalysed by GTP 3',8-cyclase: A3K91_0755.
Step 2: (8S)-3',8-Cyclo-7,8-dihydroguanosine 5'-triphosphate => Precursor Z. (8S)-3',8-Cyclo-7,8-dihydroguanosine 5'-triphosphate + H2O <=> Precursor Z + Diphosphate (R11372, EC 4.6.1.17). Catalysed by cyclic pyranopterin monophosphate synthase: A3K91_0758.
Step 3: Precursor Z => Molybdopterin. Precursor Z + 2 Thiocarboxy-[sulfur-carrier protein] <=> Molybdopterin + 2 Sulfur-carrier protein (R09395, EC 2.8.1.12). Catalysed by molybdopterin synthase catalytic subunit: A3K91_0760.
Step 4: Molybdopterin => Adenylated molybdopterin. ATP + Molybdopterin <=> Diphosphate + Adenylated molybdopterin (R09726, EC 2.7.7.75). Catalysed by molybdopterin adenylyltransferase: A3K91_0756.
Step 5: Adenylated molybdopterin => Molybdoenzyme molybdenum cofactor. Adenylated molybdopterin + Molybdate <=> Molybdoenzyme molybdenum cofactor + AMP + H2O (R09735, EC 2.10.1.1). Catalysed by molybdopterin molybdotransferase: A3K91_0754.

Adenine ribonucleotide biosynthesis, IMP => ADP,ATP (module M00049, complete in this genome)
Step 1: IMP => N6-(1,2-Dicarboxyethyl)-AMP. GTP + IMP + L-Aspartate <=> GDP + Orthophosphate + N6-(1,2-Dicarboxyethyl)-AMP (R01135, EC 6.3.4.4). Catalysed by adenylosuccinate synthase: A3K91_0738.
Step 2: N6-(1,2-Dicarboxyethyl)-AMP => AMP. N6-(1,2-Dicarboxyethyl)-AMP <=> Fumarate + AMP (R01083, EC 4.3.2.2). Catalysed by adenylosuccinate lyase: A3K91_1107.
Step 3: AMP => ADP. ATP + AMP <=> 2 ADP (R00127, EC 2.7.4.3). Catalysed by adenylate kinase: A3K91_1932.
Step 4: ADP => ATP. ATP + NDP <=> ADP + Nucleoside triphosphate (R00331, EC 2.7.4.6). Catalysed by nucleoside-diphosphate kinase: A3K91_0739.

Lipoic acid biosynthesis, plants and bacteria, octanoyl-ACP => dihydrolipoyl-E2/H (module M00881, complete in this genome)
Step 1: Octanoyl-[acp] => [Lipoyl-carrier protein E2]-N6-octanoyl-L-lysine. Octanoyl-[acp] + Lipoyl-carrier protein E2 <=> [Lipoyl-carrier protein E2]-N6-octanoyl-L-lysine + Acyl-carrier protein (R12427, EC 2.3.1.181). Catalysed by lipoyl(octanoyl) transferase: A3K91_1046.
Step 2: [Lipoyl-carrier protein E2]-N6-octanoyl-L-lysine => Enzyme N6-(dihydrolipoyl)lysine. [Lipoyl-carrier protein E2]-N6-octanoyl-L-lysine + [Fe-S] cluster scaffold protein carrying a [4Fe-4S]2+ cluster + 2 S-Adenosyl-L-methionine + 2 Reduced [2Fe-2S] ferredoxin + 8 H+ <=> Enzyme N6-(dihydrolipoyl)lysine + [Fe-S] cluster scaffold protein + 2 Hydrogen sulfide + 4 Fe2+ + 2 L-Methionine + 2 5'-Deoxyadenosine + 2 Oxidized [2Fe-2S] ferredoxin (R12423, EC 2.8.1.8). Catalysed by lipoyl synthase: A3K91_1867.
Step 3: From the substrate of step 1: Octanoyl-[acp] => [Glycine cleavage system H]-N6-octanoyl-L-lysine. Octanoyl-[acp] + Glycine cleavage system H <=> [Glycine cleavage system H]-N6-octanoyl-L-lysine + Acyl-carrier protein (R12428, EC 2.3.1.181). Catalysed by lipoyl(octanoyl) transferase: A3K91_1046.
Step 4: [Glycine cleavage system H]-N6-octanoyl-L-lysine => Dihydrolipoylprotein. [Glycine cleavage system H]-N6-octanoyl-L-lysine + [Fe-S] cluster scaffold protein carrying a [4Fe-4S]2+ cluster + 2 S-Adenosyl-L-methionine + 2 Reduced [2Fe-2S] ferredoxin + 8 H+ <=> Dihydrolipoylprotein + [Fe-S] cluster scaffold protein + 2 Hydrogen sulfide + 4 Fe2+ + 2 L-Methionine + 2 5'-Deoxyadenosine + 2 Oxidized [2Fe-2S] ferredoxin (R12424, EC 2.8.1.8). Catalysed by lipoyl synthase: A3K91_1867.

Glutathione biosynthesis, glutamate => glutathione (module M00118, complete in this genome)
Step 1: L-Glutamate => gamma-L-Glutamyl-L-cysteine. ATP + L-Glutamate + L-Cysteine <=> ADP + Orthophosphate + gamma-L-Glutamyl-L-cysteine (R00894, EC 6.3.2.2). Catalysed by glutamate---cysteine ligase: A3K91_0053.
Step 2: gamma-L-Glutamyl-L-cysteine => Glutathione. ATP + gamma-L-Glutamyl-L-cysteine + Glycine <=> ADP + Orthophosphate + Glutathione (R00497, EC 6.3.2.3). Catalysed by glutathione synthase: A3K91_2258.

Pimeloyl-ACP biosynthesis, BioC-BioH pathway, malonyl-ACP => pimeloyl-ACP (module M00572, partly present)
Step 1: Malonyl-[acyl-carrier protein] => Malonyl-[acp] methyl ester. S-Adenosyl-L-methionine + Malonyl-[acyl-carrier protein] <=> S-Adenosyl-L-homocysteine + Malonyl-[acp] methyl ester (R09543, EC 2.1.1.197). Catalysed by malonyl-CoA O-methyltransferase: A3K91_2714.
Step 2: Malonyl-[acp] methyl ester => 3-Ketoglutaryl-[acp] methyl ester. Malonyl-[acp] methyl ester + Malonyl-[acyl-carrier protein] <=> 3-Ketoglutaryl-[acp] methyl ester + CO2 + Acyl-carrier protein (R10115, EC 2.3.1.179, 2.3.1.41). Catalysed by 3-oxoacyl-[acyl-carrier-protein] synthase I: A3K91_2438; 3-oxoacyl-[acyl-carrier-protein] synthase II: A3K91_2521.
Step 3: 3-Ketoglutaryl-[acp] methyl ester => 3-Hydroxyglutaryl-[acp] methyl ester. 3-Ketoglutaryl-[acp] methyl ester + NADPH + H+ <=> 3-Hydroxyglutaryl-[acp] methyl ester + NADP+ (R10116, EC 1.1.1.100). Catalysed by 3-oxoacyl-[acyl-carrier protein] reductase: A3K91_0599, A3K91_1028.
Step 4: 3-Hydroxyglutaryl-[acp] methyl ester => Enoylglutaryl-[acp] methyl ester. 3-Hydroxyglutaryl-[acp] methyl ester <=> Enoylglutaryl-[acp] methyl ester + H2O (R10117, EC 4.2.1.59). Catalysed by 3-hydroxyacyl-[acyl-carrier-protein] dehydratase: A3K91_0804.
Step 5: Enoylglutaryl-[acp] methyl ester => Glutaryl-[acp] methyl ester. Enoylglutaryl-[acp] methyl ester + NADPH + H+ <=> Glutaryl-[acp] methyl ester + NADP+ (R10118, EC 1.3.1.10). Catalysed by enoyl-[acyl-carrier protein] reductase I: A3K91_1424.
Step 6: Glutaryl-[acp] methyl ester => 3-Ketopimeloyl-[acp] methyl ester. Glutaryl-[acp] methyl ester + Malonyl-[acyl-carrier protein] <=> 3-Ketopimeloyl-[acp] methyl ester + CO2 + Acyl-carrier protein (R10119, EC 2.3.1.179, 2.3.1.41). Catalysed by 3-oxoacyl-[acyl-carrier-protein] synthase I: A3K91_2438; 3-oxoacyl-[acyl-carrier-protein] synthase II: A3K91_2521.
Step 7: 3-Ketopimeloyl-[acp] methyl ester => 3-Hydroxypimeloyl-[acp] methyl ester. 3-Ketopimeloyl-[acp] methyl ester + NADPH + H+ <=> 3-Hydroxypimeloyl-[acp] methyl ester + NADP+ (R10120, EC 1.1.1.100). Catalysed by 3-oxoacyl-[acyl-carrier protein] reductase: A3K91_0599, A3K91_1028.
Step 8: 3-Hydroxypimeloyl-[acp] methyl ester => Enoylpimeloyl-[acp] methyl ester. 3-Hydroxypimeloyl-[acp] methyl ester <=> Enoylpimeloyl-[acp] methyl ester + H2O (R10121, EC 4.2.1.59). Catalysed by 3-hydroxyacyl-[acyl-carrier-protein] dehydratase: A3K91_0804.
Step 9: Enoylpimeloyl-[acp] methyl ester => Pimeloyl-[acyl-carrier protein] methyl ester. Enoylpimeloyl-[acp] methyl ester + NADPH + H+ <=> Pimeloyl-[acyl-carrier protein] methyl ester + NADP+ (R10122, EC 1.3.1.10). Catalysed by enoyl-[acyl-carrier protein] reductase I: A3K91_1424.
Step 10: Pimeloyl-[acyl-carrier protein] methyl ester => Pimeloyl-[acyl-carrier protein]. Reaction R09725. No gene is listed for this step.

Riboflavin biosynthesis, plants and bacteria, GTP => riboflavin/FMN/FAD (module M00125, partly present)
Step 1: GTP => 2,5-Diamino-6-(5-phospho-D-ribosylamino)pyrimidin-4(3H)-one. GTP + 4 H2O <=> Formate + 2,5-Diamino-6-(5-phospho-D-ribosylamino)pyrimidin-4(3H)-one + 2 Orthophosphate (R00425, EC 3.5.4.25). Catalysed by GTP cyclohydrolase II: A3K91_0282; 3,4-dihydroxy 2-butanone 4-phosphate synthase / GTP cyclohydrolase II: A3K91_0122.
Step 2: 2,5-Diamino-6-(5-phospho-D-ribosylamino)pyrimidin-4(3H)-one => 5-Amino-6-(5'-phosphoribosylamino)uracil. 2,5-Diamino-6-(5-phospho-D-ribosylamino)pyrimidin-4(3H)-one + H2O <=> 5-Amino-6-(5'-phosphoribosylamino)uracil + Ammonia (R03459, EC 3.5.4.26). Catalysed by diaminohydroxyphosphoribosylaminopyrimidine deaminase / 5-amino-6-(5-phosphoribosylamino)uracil reductase: A3K91_2730.
Step 3: 5-Amino-6-(5'-phosphoribosylamino)uracil => 5-Amino-6-(5'-phospho-D-ribitylamino)uracil. 5-Amino-6-(5'-phospho-D-ribitylamino)uracil + NADP+ <=> 5-Amino-6-(5'-phosphoribosylamino)uracil + NADPH + H+ (R03458, EC 1.1.1.193). Catalysed by diaminohydroxyphosphoribosylaminopyrimidine deaminase / 5-amino-6-(5-phosphoribosylamino)uracil reductase: A3K91_2730.
Step 4: 5-Amino-6-(5'-phospho-D-ribitylamino)uracil => 5-Amino-6-(1-D-ribitylamino)uracil. Reaction R07280. No gene is listed for this step.
Step 5: New starting compound: D-Ribulose 5-phosphate => L-3,4-Dihydroxybutan-2-one 4-phosphate. D-Ribulose 5-phosphate <=> L-3,4-Dihydroxybutan-2-one 4-phosphate + Formate (R07281, EC 4.1.99.12). Catalysed by 3,4-dihydroxy 2-butanone 4-phosphate synthase / GTP cyclohydrolase II: A3K91_0122.
Step 6: 5-Amino-6-(1-D-ribitylamino)uracil + L-3,4-Dihydroxybutan-2-one 4-phosphate => 6,7-Dimethyl-8-(D-ribityl)lumazine. 5-Amino-6-(1-D-ribitylamino)uracil + L-3,4-Dihydroxybutan-2-one 4-phosphate <=> 6,7-Dimethyl-8-(D-ribityl)lumazine + 2 H2O + Orthophosphate (R04457, EC 2.5.1.78). Catalysed by 6,7-dimethyl-8-ribityllumazine synthase: A3K91_2637.
Step 7: 6,7-Dimethyl-8-(D-ribityl)lumazine => Riboflavin. 2 6,7-Dimethyl-8-(D-ribityl)lumazine <=> Riboflavin + 5-Amino-6-(1-D-ribitylamino)uracil (R00066, EC 2.5.1.9). Catalysed by riboflavin synthase: A3K91_2729.
Step 8: Riboflavin => FMN. ATP + Riboflavin <=> ADP + FMN (R00549, EC 2.7.1.26). Catalysed by riboflavin kinase / FMN adenylyltransferase: A3K91_2267.
Step 9: FMN => FAD. ATP + FMN <=> Diphosphate + FAD (R00161, EC 2.7.7.2). Catalysed by riboflavin kinase / FMN adenylyltransferase: A3K91_2267.

Ubiquinone biosynthesis, prokaryotes, chorismate (+ polyprenyl-PP) => ubiquinol (module M00117, partly present)
Step 1: Chorismate <=> 4-Hydroxybenzoate. 4-Hydroxybenzoate + Pyruvate <=> Chorismate (R01302, EC 4.1.3.40). Catalysed by chorismate lyase: A3K91_0363.
Step 2: 4-Hydroxybenzoate + all-trans-Polyprenyl diphosphate => 4-Hydroxy-3-polyprenylbenzoate. all-trans-Polyprenyl diphosphate + 4-Hydroxybenzoate <=> 4-Hydroxy-3-polyprenylbenzoate + Diphosphate (R05000, EC 2.5.1.39). Catalysed by 4-hydroxybenzoate polyprenyltransferase: A3K91_2205.
Step 3: 4-Hydroxy-3-polyprenylbenzoate => 2-Polyprenylphenol. Reaction R04985. No gene is listed for this step.
Step 4: 2-Polyprenylphenol => 2-Polyprenyl-6-hydroxyphenol. 2-Polyprenylphenol + NADPH + H+ + Oxygen <=> 2-Polyprenyl-6-hydroxyphenol + NADP+ + H2O (R08768, EC 1.14.13.240). Catalysed by 2-polyprenylphenol 6-hydroxylase: A3K91_0695.
Step 5: 2-Polyprenyl-6-hydroxyphenol => 2-Polyprenyl-6-methoxyphenol. 2-Polyprenyl-6-hydroxyphenol + S-Adenosyl-L-methionine <=> 2-Polyprenyl-6-methoxyphenol + S-Adenosyl-L-homocysteine (R08769, EC 2.1.1.222). Catalysed by 2-polyprenyl-6-hydroxyphenyl methylase / 3-demethylubiquinone-9 3-methyltransferase: A3K91_0158.
Step 6: 2-Polyprenyl-6-methoxyphenol => 2-Methoxy-6-all-trans-polyprenyl-1,4-benzoquinol. 2-Polyprenyl-6-methoxyphenol + Oxygen <=> 2-Methoxy-6-all-trans-polyprenyl-1,4-benzoquinol + H2O (R12658, EC 1.14.13.-). Catalysed by 2-octaprenyl-6-methoxyphenol hydroxylase: A3K91_0694.
